Vitamin A metabolism in Escherichia coli KTE144
Subsystem of AGORA2 Escherichia coli KTE144, a genome-scale metabolic model of Escherichia coli KTE144, version 2.01. It holds 6 reactions and 14 genes.

- NAD+ + All-trans-Retinol ⇌ H+ + NADH + All-trans-Retinal in the cytosol. Retinol Dehydrogenase (All-Trans) (EC 1.1.1.1, 1.1.1.105), encoded by WP_001058802.1 or A1YY_RS05140 or WP_001600926.1 or A1YY_RS03695 or A1YY_RS21645 or A1YY_RS15715 or A1YY_RS17065 or A1YY_RS01765.
- H2O + NAD+ + All-trans-Retinal → 2 H+ + NADH + all-trans-retinoate in the cytosol. Retinal Dehydrogenase (EC 1.2.1.36), encoded by WP_001599815.1 or A1YY_RS16125.
- All-trans-Retinol ⇌ 11-cis-retinol in the cytosol. Retinol Isomerase (11-Cis) (EC 5.2.1.7), encoded by WP_001216325.1.
- Palmitoyl-CoA (n-C16:0CoA) + 11-cis-retinol ⇌ 11-Cis-Retinyl-Palmitate + CoA in the cytosol. Long-Chain-Alcohol O-Fatty-Acyltransferase (EC 2.3.1.75, 2.3.1.76, 2.3.1.135), encoded by WP_001600280.1 or A1YY_RS11755 or WP_000086716.1.
- Acyl coenzyme A + All-trans-Retinol ⇌ Retinyl Ester + CoA + H+ in the cytosol. Acyl-CoA:retinol O-acyltransferase, encoded by WP_000086716.1 or A1YY_RS11755 or WP_001600280.1.
- 9-cis-Retinal + H2O + NAD+ ⇌ 9-cis-retinoate + 2 H+ + NADH in the cytosol. retinal:NAD+ oxidoreductase, encoded by WP_001599815.1 or A1YY_RS16125.

Genes: WP_001600280.1, A1YY_RS11755, WP_000086716.1, WP_001599815.1, A1YY_RS16125, WP_001058802.1, A1YY_RS05140, WP_001600926.1, A1YY_RS03695, A1YY_RS21645, A1YY_RS15715, A1YY_RS17065, A1YY_RS01765, WP_001216325.1